Steroid biosynthesis in Saccharomyces cerevisiae S288C
Subsystem of Model Exported from COBRA Toolbox (hongzhonglu/yeast_GEM_multi_omics_analysis), a genome-scale metabolic model of Saccharomyces cerevisiae S288C. It holds 19 reactions and 15 genes.

1. acyl-CoA:sterol acyltransferase (oleoyl-CoA:ergosterol), ER membrane
   oleoyl-CoA + ergosterol -> CoA + ergosteryl oleate  (cytoplasm)
   Genes: ARE1 [YCR048W] or ARE2 [YNR019W]
   Note: rxnDirection curated (PR #227)

2. C-s24 sterol reductase
   ergosta-5,7,22,24(28)-tetraen-3beta-ol + H+ + NADPH -> ergosterol + NADP(+)  (cytoplasm)
   Genes: ERG4 [YGL012W]

3. lanosterol synthase
   (S)-2,3-epoxysqualene -> lanosterol  (cytoplasm)
   Genes: ERG7 [YHR072W]

4. cytochrome P450 lanosterol 14-alpha-demethylase (NADP)
   2 H+ + lanosterol + 3 NADPH + 3 oxygen -> 4,4-dimethyl-5alpha-cholesta-8,14,24-trien-3beta-ol + formate + 4 H2O + 3 NADP(+)  (cytoplasm)
   Genes: ERG11 [YHR007C] and NCP1 [YHR042W]

5. C-14 sterol reductase
   4,4-dimethyl-5alpha-cholesta-8,14,24-trien-3beta-ol + H+ + NADPH -> 14-demethyllanosterol + NADP(+)  (cytoplasm)
   Genes: ERG24 [YNL280C]

6. C-4 sterol methyl oxidase (4,4-dimethylzymosterol)
   14-demethyllanosterol + 5 H+ + 3 oxygen + 6 Ferrocytochrome b5 -> 4beta-methylzymosterol-4alpha-carboxylic acid + 4 H2O + 6 Ferricytochrome b5  (cytoplasm)
   Genes: ERG25 [YGR060W]
   Note: model.S(601,217) curated (PR #222)

7. C-3 sterol dehydrogenase (4-methylzymosterol)
   4beta-methylzymosterol-4alpha-carboxylic acid + NAD -> 3-dehydro-4-methylzymosterol + CO2 + NADH  (cytoplasm)
   Genes: ERG26 [YGL001C]
   Note: model.S(601,211) curated (PR #222)

8. C-3 sterol keto reductase (4-methylzymosterol)
   3-dehydro-4-methylzymosterol + H+ + NADPH -> 4alpha-methylzymosterol + NADP(+)  (cytoplasm)
   Genes: ERG27 [YLR100W]

9. C-4 methyl sterol oxidase
   4alpha-methylzymosterol + H+ + NADPH + oxygen -> H2O + NADP(+) + zymosterol intermediate 1a  (cytoplasm)
   Genes: ERG25 [YGR060W]

10. C-3 sterol dehydrogenase
   NADP(+) + zymosterol intermediate 1c -> CO2 + NADPH + zymosterol intermediate 2  (cytoplasm)
   Genes: ERG26 [YGL001C]
   Note: model.S(601,210) curated (PR #222)

11. C-3 sterol keto reductase (zymosterol)
   H+ + NADPH + zymosterol intermediate 2 -> NADP(+) + zymosterol  (cytoplasm)
   Genes: ERG27 [YLR100W]

12. S-adenosyl-methionine delta-24-sterol-c-methyltransferase
   S-adenosyl-L-methionine + zymosterol -> fecosterol + H+ + S-adenosyl-L-homocysteine  (cytoplasm)
   Genes: ERG6 [YML008C]

13. C-8 sterol isomerase
   fecosterol -> episterol  (cytoplasm)
   Genes: ERG2 [YMR202W]

14. C-5 sterol desaturase
   episterol + H+ + NADPH + oxygen -> ergosta-5,7,24(28)-trien-3beta-ol + 2 H2O + NADP(+)  (cytoplasm)
   Genes: ERG3 [YLR056W]

15. cholestenol delta-isomerase, lumped reaction
   oxygen + S-adenosyl-L-methionine + zymosterol -> ergosta-5,7,22,24(28)-tetraen-3beta-ol + H+ + 2 H2O + S-adenosyl-L-homocysteine  (cytoplasm)

16. C-4 methyl sterol oxidase
   H+ + NADPH + oxygen + zymosterol intermediate 1a -> 2 H2O + NADP(+) + zymosterol intermediate 1b  (cytoplasm)
   Genes: ERG25 [YGR060W]

17. C-4 methyl sterol oxidase
   NADPH + oxygen + zymosterol intermediate 1b -> H2O + NADP(+) + zymosterol intermediate 1c  (cytoplasm)
   Genes: ERG25 [YGR060W]
   Note: model.S(601,216) curated (PR #222)

18. squalene epoxidase (NADP)
   H+ + NADPH + oxygen + squalene -> (S)-2,3-epoxysqualene + H2O + NADP(+)  (cytoplasm)
   Genes: ERG1 [YGR175C]

19. squalene synthase
   2 farnesyl diphosphate + H+ + NADPH -> 2 diphosphate + NADP(+) + squalene  (cytoplasm)
   Genes: ERG9 [YHR190W]